Galactose metabolism in Vibrio campbellii HY01
Subsystem of AGORA2 Vibrio campbellii HY01, a genome-scale metabolic model of Vibrio campbellii HY01, version 2.01. It holds 5 reactions and 8 genes.

1. UTP-Glucose-1-Phosphate Uridylyltransferase, EC 2.7.7.9
   D-Glucose 1-phosphate + H+ + UTP ⇌ Diphosphate + UDPglucose  (cytosol)
   Genes: Vibrio_campbellii_HY01__.RAST.CDS.3254 or Vibrio_campbellii_HY01__.RAST.CDS.821

2. UDPglucose 4-Epimerase, EC 5.1.3.2
   UDPglucose ⇌ UDP-D-galactose(2-)  (cytosol)
   Genes: Vibrio_campbellii_HY01__.RAST.CDS.3726 or Vibrio_campbellii_HY01__.RAST.CDS.3655

3. Galactose-1-Phosphate Uridylyltransferase, EC 2.7.7.10, 2.7.7.64
   D-galactopyranose 1-phosphate + H+ + UTP ⇌ Diphosphate + UDP-D-galactose(2-)  (cytosol)
   Genes: Vibrio_campbellii_HY01__.RAST.CDS.3654

4. b-galactosidase, EC 3.2.1.23
   H2O + Lactose → D-Galactose + D-glucose  (cytosol)
   Genes: Vibrio_campbellii_HY01__.RAST.CDS.1693 or Vibrio_campbellii_HY01__.RAST.CDS.3087

5. Galactokinase, EC 2.7.1.6
   ATP + D-Galactose → ADP + D-galactopyranose 1-phosphate + H+  (cytosol)
   Genes: Vibrio_campbellii_HY01__.RAST.CDS.3653